Riboflavin metabolism in Helicobacter pylori Shi112
Subsystem of 1163740.3 (emmamglass/PATHGENN), a genome-scale metabolic model of Helicobacter pylori Shi112. It holds 9 reactions and 6 genes.
The model file names no subsystems; reactions are grouped by the subsystem or pathway that their identifiers have in BiGG, VMH, KEGG or MetaCyc, so a group may be only a fragment of its pathway.
Identifiers like hps:HPSH_02795 are KEGG genes, often of other species, which seem to stand in for this genome's matching genes.

1. 3,4-Dihydroxy-2-butanone 4-phosphate synthase (rxn32814_c), EC 4.1.99.12
   D-Ribulose5-phosphate => Formate + H+ + 3-4-dihydroxy-2-butanone4-phosphate  (cytosol)
   Genes: hps:HPSH_02795

2. 5-amino-6-(D-ribitylamino)uracil butanedionetransferase (rxn32021_c), EC 2.5.1.78
   4--1-D-Ribitylamino-5-aminouracil + 3-4-dihydroxy-2-butanone4-phosphate => 6-7-Dimethyl-8--1-D-ribityllumazine + 2 H2O + Phosphate + H+  (cytosol)
   Genes: hps:HPSH_00010

3. 6,7-Dimethyl-8-(1-D-ribityl)lumazine:6,7-dimethyl-8-(1-D-ribityl) (rxn32591_c), EC 2.5.1.9
   H+ + 2 6-7-Dimethyl-8--1-D-ribityllumazine => Riboflavin + 4--1-D-Ribitylamino-5-aminouracil  (cytosol)
   Genes: hhp:HPSH112_08105

4. ATP:riboflavin 5'-phosphotransferase (rxn32424_c), EC 2.7.1.26
   Riboflavin + ATP <=> ADP + FMN  (cytosol)
   Genes: hhp:HPSH112_02075

5. ATP:FMN adenylyltransferase (rxn33129_c), EC 2.7.7.2
   ATP + FMN => FAD + PPi  (cytosol)
   Genes: hhp:HPSH112_02075

6. GTP 7,8-8,9-dihydrolase (diphosphate-forming) (rxn32287_c), EC 3.5.4.25
   3 H2O + GTP => 2,5-Diamino-6-(5'-phosphoribosylamino)-4-pyrimidineone + PPi + Formate + 3 H+  (cytosol)
   Genes: hps:HPSH_02795 or hhp:HPSH112_02995

7. 2,5-Diamino-6-hydroxy-4-(5-phosphoribosylamino)-pyrimidine 2-aminohydrolase (rxn32932_c), EC 3.5.4.26
   H2O + H+ + 2,5-Diamino-6-(5'-phosphoribosylamino)-4-pyrimidineone => 5-Amino-6--5-phosphoribosylaminouracil + NH3  (cytosol)
   Genes: hhp:HPSH112_07620

8. 5-Amino-6-(5-Phosphoribitylamino)Uracil:Nadp+ 1'-Oxidoreductase (rxn33143_c), EC 1.1.1.193
   5-Amino-6--5-phosphoribitylaminouracil + NADP <=> NADPH + H+ + 5-Amino-6--5-phosphoribosylaminouracil  (cytosol)
   Genes: hhp:HPSH112_07620

9. 5-amino-6-(5-phosphoribitylamino)uracil phosphatase (rxn31834_c), EC 3.1.3.-, 3.1.3.104
   H2O + 5-Amino-6--5-phosphoribitylaminouracil => Phosphate + 4--1-D-Ribitylamino-5-aminouracil  (cytosol)